947 (emmaatlls/git_repository): Nucleotide Salvage Pathway
Organism: an organism or community that the file does not name
8 reactions.
The model file names no subsystems; reactions are grouped by the subsystem or pathway that their identifiers have in BiGG, VMH, KEGG or MetaCyc, so a group may be only a fragment of its pathway.

1. Adenylate kinase (ADK1), EC 2.7.4.3
   AMP + ATP <=> 2 ADP  (cytosol)
   Rhea 12973, 12974; KEGG R00127; MetaNetX MNXR95450

2. Cytidine deaminase (CYTD), EC 3.5.4.5
   Cytidine + H2O + H+ => Ammonium + Uridine  (cytosol)
   Rhea 16069, 16070; KEGG R01878; MetaNetX MNXR97039

3. Cytidylate kinase (CMP) (CYTK1), EC 2.7.4.14, 2.7.4.25
   ATP + CMP <=> ADP + CDP  (cytosol)
   Rhea 11600, 11601; KEGG R00512; MetaNetX MNXR97047

4. Nucleoside-diphosphate kinase (ATP:CDP) (NDPK3), EC 2.7.4.6
   ATP + CDP <=> ADP + CTP  (cytosol)
   Rhea 25237, 25238; KEGG R00570; MetaNetX MNXR101936

5. DTMP kinase (DTMPK), EC 2.7.4.12, 2.7.4.13, 2.7.4.9
   ATP + DTMP <=> ADP + DTDP  (cytosol)
   Rhea 13517, 13518; KEGG R02094; MetaNetX MNXR97804

6. Guanylate kinase (GMP:ATP) (GK1), EC 2.7.4.8
   ATP + GMP <=> ADP + GDP  (cytosol)
   Rhea 20780, 20781; KEGG R00332; MetaNetX MNXR100144

7. Nucleoside-diphosphate kinase (ATP:UDP) (NDPK2), EC 2.7.4.6
   ATP + UDP <=> ADP + UTP  (cytosol)
   Rhea 25098, 25099; KEGG R00156; MetaNetX MNXR101935

8. UMP kinase (UMPK), EC 2.7.4.14, 2.7.4.22, 2.7.4.4
   ATP + UMP <=> ADP + UDP  (cytosol)
   Rhea 24400, 24401; KEGG R00158; MetaNetX MNXR105118